EMBL GEMs Afipia birgiae 34632: Cysteine Metabolism
Organism: Afipia birgiae 34632
10 reactions and 22 genes.
The model file names no subsystems; reactions are grouped by the subsystem or pathway that their identifiers have in BiGG, VMH, KEGG or MetaCyc, so a group may be only a fragment of its pathway.

1. Alanyl aminopeptidase (cys-gly) (AMPTASECG), EC 3.4.13.18
   Cys-Gly + H2O -> L-Cysteine + Glycine  (cytosol)
   Genes: WP_019197408.1 or WP_019199862.1 or WP_040425561.1

2. Cysteine Desulfhydrase (CYSDS), EC 4.4.1.8
   L-Cysteine + H2O -> Hydrogen sulfide + Ammonium + Pyruvate  (cytosol)
   Genes: WP_019197173.1

3. Cysteine synthase (CYSS), EC 2.5.1.65
   O-Acetyl-L-serine + Hydrogen sulfide -> Acetate + L-Cysteine + H+  (cytosol)
   Genes: WP_019196851.1 or WP_019197168.1 or WP_040426011.1

4. Sulfate adenyltransferase (SADT2), EC 2.7.7.4
   ATP + GTP + H2O + Sulfate -> Adenosine 5'-phosphosulfate + GDP + Phosphate + Diphosphate  (cytosol)
   Genes: WP_019196580.1 or (WP_019197463.1 and WP_019199916.1) or (WP_019199633.1 and WP_019199916.1)

5. Adenylyl-sulfate kinase (ADSK), EC 2.7.1.25
   Adenosine 5'-phosphosulfate + ATP -> ADP + H+ + 3'-Phosphoadenylyl sulfate  (cytosol)
   Genes: WP_019198329.1

6. Phosphoadenylyl-sulfate reductase (thioredoxin) (PAPSR), EC 1.8.4.8
   3'-Phosphoadenylyl sulfate + Reduced thioredoxin -> 2 H+ + Adenosine 3',5'-bisphosphate + Sulfite + Oxidized thioredoxin  (cytosol)
   Genes: WP_002714060.1 or WP_019199921.1

7. 3',5'-bisphosphate nucleotidase (BPNT), EC 3.1.3.7
   H2O + Adenosine 3',5'-bisphosphate -> AMP + Phosphate  (cytosol)
   Genes: WP_019195504.1 or WP_019195896.1 or WP_019197000.1

8. Phosphoadenylyl-sulfate reductase (glutaredoxin) (PAPSR2), EC 1.8.4.8
   Glutaredoxin (reduced) + 3'-Phosphoadenylyl sulfate -> Glutaredoxin (oxidized) + 2 H+ + Adenosine 3',5'-bisphosphate + Sulfite  (cytosol)
   Genes: WP_019196335.1 or WP_019199563.1

9. Serine O-acetyltransferase (SERAT), EC 2.3.1.30
   Acetyl-CoA + L-Serine <-> O-Acetyl-L-serine + CoA  (cytosol)
   Genes: WP_019196417.1 or WP_019198768.1

10. O-acetyl-L-serine sulfhydrylase (SLCYSS), EC 2.5.1.47
   O-Acetyl-L-serine + Thiosulfate -> Acetate + S-Sulfo-L-cysteine  (cytosol)
   Genes: WP_019195907.1